Organism: Mus musculus
Category: Metabolite Pathway / Metabolic

Description:
A triglyceride (TG, triacylglycerol, TAG, or triacylglyceride) is an ester derived from glycerol and three fatty acids. Triglycerides are the main constituents of body fat in humans and other animals, as well as vegetable fat. They are also present in the blood to enable the bidirectional transference of adipose fat and blood glucose from the liver, and are a major component of human skin oils. (Wikipedia) De novo biosynthesis of triglycerides is also known as the phosphatidic acid pathway, and it is mainly associated with the liver and adipose tissue. All membrane-localized enzymes are coloured dark green in the image. First, dihydroxyacetone phosphate (or glycerone phosphate) from glycolysis is used by the cytosolic enzyme glycerol-3-phosphate dehydrogenase [NAD(+)] to synthesize sn-glycerol 3-phosphate. Second, the mitochondrial outer membrane enzyme glycerol-3-phosphate acyltransferase esterifies an acyl-group to the sn-1 position of sn-glycerol 3-phosphate to form 1-acyl-sn-glycerol 3-phosphate (lysophosphatidic acid or LPA). The next three steps are localized to the endoplasmic reticulum membrane. The enzyme 1-acyl-sn-glycerol-3-phosphate acyltransferase converts LPA into phosphatidic acid (1,2-diacyl-sn-glycerol 3-phosphate) by esterifying an acyl-group to the sn-2 position of the glycerol backbone. Next, magnesium-dependent phosphatidate phosphatase catalyzes the conversion of phosphatidic acid into diacylglycerol. Last, the enzyme diacylglycerol O-acyltransferase synthesizes triacylglycerol from diacylglycerol and a fatty acyl-CoA.

Proteins:
Glycerol-3-phosphate dehydrogenase [NAD(+)], cytoplasmic (Gpd1, P13707); Glycerol-3-phosphate dehydrogenase [NAD(+)], cytoplasmic (Gpd1, Q5DTS5); Glycerol-3-phosphate acyltransferase; 1-acyl-sn-glycerol-3-phosphate acyltransferase

Genes in the diagram:
Gpam, Agpat1, Lpin1, Dgat1

Metabolites:
Coenzyme A; DG(22:1(13Z)/14:1(9Z)/0:0); Dihydroxyacetone phosphate; Erucoyl-CoA; Glycerol 3-phosphate; Hydrogen Ion; Linoleoyl-CoA; LysoPA(22:1(13Z)/0:0); Myristoleoyl-CoA; NAD; NADH; PA(22:1(13Z)/14:1(9Z)); Phosphate; TG(22:1(13Z)/14:1(9Z)/18:2(9Z,12Z)); Water

Reactions among these elements:
1. Dihydroxyacetone phosphate + NADH => Glycerol 3-phosphate + NAD; catalysed by Glycerol-3-phosphate dehydrogenase [NAD(+)], cytoplasmic (Gpd1)
2. Erucoyl-CoA + Glycerol 3-phosphate => Coenzyme A + LysoPA(22:1(13Z)/0:0); catalysed by Glycerol-3-phosphate acyltransferase (Gpam)
3. LysoPA(22:1(13Z)/0:0) + Myristoleoyl-CoA => Coenzyme A + PA(22:1(13Z)/14:1(9Z)); catalysed by 1-Acyl-sn-glycerol-3-phosphate acyltransferase
4. PA(22:1(13Z)/14:1(9Z)) + Water => DG(22:1(13Z)/14:1(9Z)/0:0) + Phosphate; catalysed by Phosphatidate phosphatase
5. DG(22:1(13Z)/14:1(9Z)/0:0) + Linoleoyl-CoA => TG(22:1(13Z)/14:1(9Z)/18:2(9Z,12Z)) + Coenzyme A; catalysed by Diacylglycerol O-acyltransferase

References:
PMID 3027100, PMID 3755721, PMID 3015943, PMID 1721057, PMID 16682971, PMID 16141072, PMID 9299423, PMID 14656967, PMID 15367102, PMID 11792863, PMID 11138012, PMID 9789033

Pathway: De Novo Triacylglycerol Biosynthesis TG(22:1(13Z)/14:1(9Z)/18:2(9Z,12Z)) (SMP0136861)